One subsystem of EMBL GEMs Sellimonas intestinalis BR72, a genome-scale metabolic model of Sellimonas intestinalis BR72: 6 reactions and 4 genes.
The model file names no subsystems; reactions are grouped by the subsystem or pathway that their identifiers have in BiGG, VMH, KEGG or MetaCyc, so a group may be only a fragment of its pathway.

reaction | equation | compartment | EC | gene rule | PMID
Acetyl-CoA carboxylase | Acetyl-CoA + ATP + Bicarbonate => ADP + H+ + Malonyl-CoA + Phosphate | cytosol | 6.4.1.2 | - | -
Malonyl-CoA-ACP transacylase | Acyl carrier protein + Malonyl-CoA <=> Coenzyme A + Malonyl-[acyl-carrier protein] | cytosol | 2.3.1.86 | acpP [WP_024732425_1] and fabD [WP_024733587_1] | -
Beta-ketoacyl-ACP synthase | Acetyl-ACP + H+ + Malonyl-[acyl-carrier protein] => Acyl carrier protein + Acetoacetyl-ACP + CO2 | cytosol | 2.3.1.86 | fabF [WP_024733585_1] or ACI3DL_RS11850 [WP_053769478_1] | -
Acetyl-CoA ACP transacylase | Acyl carrier protein + Acetyl-CoA <=> Acetyl-ACP + Coenzyme A | cytosol | 2.3.1.86 | ACI3DL_RS11850 [WP_053769478_1] or (acpP [WP_024732425_1] and ACI3DL_RS11850 [WP_053769478_1]) | -
Beta-ketoacyl-ACP synthase (2) | Acetyl-CoA + H+ + Malonyl-[acyl-carrier protein] => Acetoacetyl-ACP + CO2 + Coenzyme A | cytosol | 2.3.1.180 | ACI3DL_RS11850 [WP_053769478_1] | -
Malonyl-ACP decarboxylase | H+ + Malonyl-[acyl-carrier protein] => Acetyl-ACP + CO2 | cytosol | 4.1.1.87 | ACI3DL_RS11850 [WP_053769478_1] | -

Subsystem: Membrane Lipid Metabolism